One subsystem of iPSC_DA (opencobra/cobratoolbox), a genome-scale metabolic model of Homo sapiens: 7 reactions and 6 genes.

reaction | equation | compartment | EC | gene rule | PMID
Argininosuccinate Synthase | Adenosine Triphosphate + L-Aspartate + L-Citrulline -> Proton + Adenosine Monophosphate + Diphosphate + L-Arginosuccinic Acid | cytosol | 6.3.4.5 | (ASS1) or (ASS1) | -
L-Asparaginase, Mitochondrial | Water + L-Asparagine -> L-Aspartate + Ammonium | mitochondrion | 3.5.1.1, 3.5.1.38, 3.5.5.4 | ASRGL1 | -
Aspartate N-Acetyltransferase, Mitochondrial | L-Aspartate + Acetyl Coenzyme A -> Proton + Coenzyme A + N-Acetyl-L-Aspartate | mitochondrion | 2.3.1.17 | - | -
Aspartate Transaminase | 2-Oxoglutarate + L-Aspartate <-> L-Glutamate + Oxaloacetate | mitochondrion | 2.6.1.1 | GOT2 | -
Asparagine Synthase (Glutamine-Hydrolysing) | Water + Adenosine Triphosphate + L-Aspartate + L-Glutamine -> Proton + L-Glutamate + Adenosine Monophosphate + Diphosphate + L-Asparagine | cytosol | 6.3.5.4 | (ASNS) or (ASNS) or (ASNS) | -
Aspartate Transaminase | 2-Oxoglutarate + L-Aspartate <-> L-Glutamate + Oxaloacetate | cytosol | 2.6.1.1 | GOT1 | -
Alanine Racemase | L-Alanine <-> D-Alanine | cytosol | 5.1.1.1 | PLPBP | -

Genes: ASS1, ASRGL1, ASNS, GOT2, PLPBP, GOT1

Subsystem: Alanine and aspartate metabolism